A KEGG organism pathway
Organism: Amphiura filiformis (Eukaryotes > Animals > other Deuterostomes > Echinoderms)
Projected from a reference pathway through KEGG orthologs, so not all of it need apply to this organism.
Only part of this genome's gene assignments is listed here.

## Reaction sequence 1
1) Acetyl-[acyl-carrier protein] + Malonyl-[acyl-carrier protein] => Acetoacetyl-[acp]. Acetyl-[acyl-carrier protein] + Malonyl-[acyl-carrier protein] <=> Acetoacetyl-[acp] + CO2 + Acyl-carrier protein (R04355, EC 2.3.1.179, 2.3.1.85). Catalysed by fatty acid synthase, animal type: 140149929; 3-oxoacyl-[acyl-carrier-protein] synthase II: 140158953.
2) Acetoacetyl-[acp] => (3R)-3-Hydroxybutanoyl-[acyl-carrier protein]. (3R)-3-Hydroxybutanoyl-[acyl-carrier protein] + NADP+ <=> Acetoacetyl-[acp] + NADPH + H+ (R04533, EC 2.3.1.85, 1.1.1.-). Catalysed by fatty acid synthase, animal type: 140149929; carbonyl reductase 4 / 3-oxoacyl-[acyl-carrier protein] reductase beta subunit: 140138452.
3) (3R)-3-Hydroxybutanoyl-[acyl-carrier protein] => But-2-enoyl-[acyl-carrier protein]. (3R)-3-Hydroxybutanoyl-[acyl-carrier protein] <=> But-2-enoyl-[acyl-carrier protein] + H2O (R04428, EC 2.3.1.85, 4.2.1.-). Catalysed by fatty acid synthase, animal type: 140149929; 3-hydroxyacyl-thioester dehydratase, animal type: 140153624.
4) But-2-enoyl-[acyl-carrier protein] => Butyryl-[acp]. Butyryl-[acp] + NADP+ <=> But-2-enoyl-[acyl-carrier protein] + NADPH + H+ (R04430, EC 2.3.1.85, 1.3.1.-). Catalysed by fatty acid synthase, animal type: 140149929; mitochondrial enoyl-[acyl-carrier protein] reductase / trans-2-enoyl-CoA reductase: 140148745.
5) Butyryl-[acp] + Malonyl-[acyl-carrier protein] => 3-Oxohexanoyl-[acp]. Butyryl-[acp] + Malonyl-[acyl-carrier protein] <=> 3-Oxohexanoyl-[acp] + CO2 + Acyl-carrier protein (R04952, EC 2.3.1.179, 2.3.1.85). Catalysed by fatty acid synthase, animal type: 140149929; 3-oxoacyl-[acyl-carrier-protein] synthase II: 140158953.
6) 3-Oxohexanoyl-[acp] => (3R)-3-Hydroxyhexanoyl-[acyl-carrier protein]. (3R)-3-Hydroxyhexanoyl-[acyl-carrier protein] + NADP+ <=> 3-Oxohexanoyl-[acp] + NADPH + H+ (R04953, EC 2.3.1.85, 1.1.1.-). Catalysed by fatty acid synthase, animal type: 140149929; carbonyl reductase 4 / 3-oxoacyl-[acyl-carrier protein] reductase beta subunit: 140138452.
7) (3R)-3-Hydroxyhexanoyl-[acyl-carrier protein] => trans-Hex-2-enoyl-[acp]. (3R)-3-Hydroxyhexanoyl-[acyl-carrier protein] <=> trans-Hex-2-enoyl-[acp] + H2O (R04954, EC 2.3.1.85, 4.2.1.-). Catalysed by fatty acid synthase, animal type: 140149929; 3-hydroxyacyl-thioester dehydratase, animal type: 140153624.
8) trans-Hex-2-enoyl-[acp] => Hexanoyl-[acp]. Hexanoyl-[acp] + NADP+ <=> trans-Hex-2-enoyl-[acp] + NADPH + H+ (R04956, EC 2.3.1.85, 1.3.1.-). Catalysed by fatty acid synthase, animal type: 140149929; mitochondrial enoyl-[acyl-carrier protein] reductase / trans-2-enoyl-CoA reductase: 140148745.
9) Hexanoyl-[acp] + Malonyl-[acyl-carrier protein] => 3-Oxooctanoyl-[acp]. Hexanoyl-[acp] + Malonyl-[acyl-carrier protein] <=> 3-Oxooctanoyl-[acp] + CO2 + Acyl-carrier protein (R04957, EC 2.3.1.179, 2.3.1.85). Catalysed by fatty acid synthase, animal type: 140149929; 3-oxoacyl-[acyl-carrier-protein] synthase II: 140158953.
10) 3-Oxooctanoyl-[acp] => (3R)-3-Hydroxyoctanoyl-[acyl-carrier protein]. (3R)-3-Hydroxyoctanoyl-[acyl-carrier protein] + NADP+ <=> 3-Oxooctanoyl-[acp] + NADPH + H+ (R04536, EC 2.3.1.85, 1.1.1.-). Catalysed by fatty acid synthase, animal type: 140149929; carbonyl reductase 4 / 3-oxoacyl-[acyl-carrier protein] reductase beta subunit: 140138452.
11) (3R)-3-Hydroxyoctanoyl-[acyl-carrier protein] => trans-Oct-2-enoyl-[acp]. (3R)-3-Hydroxyoctanoyl-[acyl-carrier protein] <=> trans-Oct-2-enoyl-[acp] + H2O (R04537, EC 2.3.1.85, 4.2.1.-). Catalysed by fatty acid synthase, animal type: 140149929; 3-hydroxyacyl-thioester dehydratase, animal type: 140153624.
12) trans-Oct-2-enoyl-[acp] => Octanoyl-[acp]. Octanoyl-[acp] + NADP+ <=> trans-Oct-2-enoyl-[acp] + NADPH + H+ (R04959, EC 2.3.1.85, 1.3.1.-). Catalysed by fatty acid synthase, animal type: 140149929; mitochondrial enoyl-[acyl-carrier protein] reductase / trans-2-enoyl-CoA reductase: 140148745.
13) Octanoyl-[acp] + Malonyl-[acyl-carrier protein] => 3-Oxodecanoyl-[acp]. Octanoyl-[acp] + Malonyl-[acyl-carrier protein] <=> 3-Oxodecanoyl-[acp] + CO2 + Acyl-carrier protein (R04960, EC 2.3.1.179, 2.3.1.85). Catalysed by fatty acid synthase, animal type: 140149929; 3-oxoacyl-[acyl-carrier-protein] synthase II: 140158953.
14) 3-Oxodecanoyl-[acp] => (3R)-3-Hydroxydecanoyl-[acyl-carrier protein]. (3R)-3-Hydroxydecanoyl-[acyl-carrier protein] + NADP+ <=> 3-Oxodecanoyl-[acp] + NADPH (R04534, EC 2.3.1.85, 1.1.1.-). Catalysed by fatty acid synthase, animal type: 140149929; carbonyl reductase 4 / 3-oxoacyl-[acyl-carrier protein] reductase beta subunit: 140138452.
15) (3R)-3-Hydroxydecanoyl-[acyl-carrier protein] => trans-Dec-2-enoyl-[acp]. (3R)-3-Hydroxydecanoyl-[acyl-carrier protein] <=> trans-Dec-2-enoyl-[acp] + H2O (R04535, EC 2.3.1.85, 4.2.1.-). Catalysed by fatty acid synthase, animal type: 140149929; 3-hydroxyacyl-thioester dehydratase, animal type: 140153624.
16) trans-Dec-2-enoyl-[acp] => Decanoyl-[acp]. Decanoyl-[acp] + NADP+ <=> trans-Dec-2-enoyl-[acp] + NADPH + H+ (R04962, EC 2.3.1.85, 1.3.1.-). Catalysed by fatty acid synthase, animal type: 140149929; mitochondrial enoyl-[acyl-carrier protein] reductase / trans-2-enoyl-CoA reductase: 140148745.
17) Decanoyl-[acp] + Malonyl-[acyl-carrier protein] => 3-Oxododecanoyl-[acp]. Decanoyl-[acp] + Malonyl-[acyl-carrier protein] <=> 3-Oxododecanoyl-[acp] + CO2 + Acyl-carrier protein (R04963, EC 2.3.1.179, 2.3.1.85). Catalysed by fatty acid synthase, animal type: 140149929; 3-oxoacyl-[acyl-carrier-protein] synthase II: 140158953.
18) 3-Oxododecanoyl-[acp] => (3R)-3-Hydroxydodecanoyl-[acyl-carrier protein]. (3R)-3-Hydroxydodecanoyl-[acyl-carrier protein] + NADP+ <=> 3-Oxododecanoyl-[acp] + NADPH + H+ (R04964, EC 2.3.1.85, 1.1.1.-). Catalysed by fatty acid synthase, animal type: 140149929; carbonyl reductase 4 / 3-oxoacyl-[acyl-carrier protein] reductase beta subunit: 140138452.
19) (3R)-3-Hydroxydodecanoyl-[acyl-carrier protein] => trans-Dodec-2-enoyl-[acp]. (3R)-3-Hydroxydodecanoyl-[acyl-carrier protein] <=> trans-Dodec-2-enoyl-[acp] + H2O (R04965, EC 2.3.1.85, 4.2.1.-). Catalysed by fatty acid synthase, animal type: 140149929; 3-hydroxyacyl-thioester dehydratase, animal type: 140153624.
20) trans-Dodec-2-enoyl-[acp] => Dodecanoyl-[acyl-carrier protein]. Dodecanoyl-[acyl-carrier protein] + NADP+ <=> trans-Dodec-2-enoyl-[acp] + NADPH + H+ (R04725, EC 2.3.1.85, 1.3.1.-). Catalysed by fatty acid synthase, animal type: 140149929; mitochondrial enoyl-[acyl-carrier protein] reductase / trans-2-enoyl-CoA reductase: 140148745.
21) Dodecanoyl-[acyl-carrier protein] + Malonyl-[acyl-carrier protein] => 3-Oxotetradecanoyl-[acp]. Dodecanoyl-[acyl-carrier protein] + Malonyl-[acyl-carrier protein] <=> 3-Oxotetradecanoyl-[acp] + CO2 + Acyl-carrier protein (R04726, EC 2.3.1.179, 2.3.1.85). Catalysed by fatty acid synthase, animal type: 140149929; 3-oxoacyl-[acyl-carrier-protein] synthase II: 140158953.
22) 3-Oxotetradecanoyl-[acp] => (3R)-3-Hydroxytetradecanoyl-[acyl-carrier protein]. (3R)-3-Hydroxytetradecanoyl-[acyl-carrier protein] + NADP+ <=> 3-Oxotetradecanoyl-[acp] + NADPH + H+ (R04566, EC 2.3.1.85, 1.1.1.-). Catalysed by fatty acid synthase, animal type: 140149929; carbonyl reductase 4 / 3-oxoacyl-[acyl-carrier protein] reductase beta subunit: 140138452.
23) (3R)-3-Hydroxytetradecanoyl-[acyl-carrier protein] => trans-Tetradec-2-enoyl-[acp]. (3R)-3-Hydroxytetradecanoyl-[acyl-carrier protein] <=> trans-Tetradec-2-enoyl-[acp] + H2O (R04568, EC 2.3.1.85, 4.2.1.-). Catalysed by fatty acid synthase, animal type: 140149929; 3-hydroxyacyl-thioester dehydratase, animal type: 140153624.
24) trans-Tetradec-2-enoyl-[acp] => Tetradecanoyl-[acp]. Tetradecanoyl-[acp] + NADP+ <=> trans-Tetradec-2-enoyl-[acp] + NADPH + H+ (R04967, EC 2.3.1.85, 1.3.1.-). Catalysed by fatty acid synthase, animal type: 140149929; mitochondrial enoyl-[acyl-carrier protein] reductase / trans-2-enoyl-CoA reductase: 140148745.
25) Tetradecanoyl-[acp] + Malonyl-[acyl-carrier protein] => 3-Oxohexadecanoyl-[acp]. Tetradecanoyl-[acp] + Malonyl-[acyl-carrier protein] <=> 3-Oxohexadecanoyl-[acp] + CO2 + Acyl-carrier protein (R04968, EC 2.3.1.179, 2.3.1.85). Catalysed by fatty acid synthase, animal type: 140149929; 3-oxoacyl-[acyl-carrier-protein] synthase II: 140158953.
26) 3-Oxohexadecanoyl-[acp] => (3R)-3-Hydroxypalmitoyl-[acyl-carrier protein]. (3R)-3-Hydroxypalmitoyl-[acyl-carrier protein] + NADP+ <=> 3-Oxohexadecanoyl-[acp] + NADPH + H+ (R04543, EC 2.3.1.85, 1.1.1.-). Catalysed by fatty acid synthase, animal type: 140149929; carbonyl reductase 4 / 3-oxoacyl-[acyl-carrier protein] reductase beta subunit: 140138452.
27) (3R)-3-Hydroxypalmitoyl-[acyl-carrier protein] => trans-Hexadec-2-enoyl-[acp]. (3R)-3-Hydroxypalmitoyl-[acyl-carrier protein] <=> trans-Hexadec-2-enoyl-[acp] + H2O (R04544, EC 2.3.1.85, 4.2.1.-). Catalysed by fatty acid synthase, animal type: 140149929; 3-hydroxyacyl-thioester dehydratase, animal type: 140153624.
28) trans-Hexadec-2-enoyl-[acp] => Hexadecanoyl-[acp]. Hexadecanoyl-[acp] + NADP+ <=> trans-Hexadec-2-enoyl-[acp] + NADPH + H+ (R04970, EC 2.3.1.85, 1.3.1.-). Catalysed by fatty acid synthase, animal type: 140149929; mitochondrial enoyl-[acyl-carrier protein] reductase / trans-2-enoyl-CoA reductase: 140148745.

## Reaction sequence 2
1) Palmitoyl-CoA => trans-Hexadec-2-enoyl-CoA. Palmitoyl-CoA + FAD <=> trans-Hexadec-2-enoyl-CoA + FADH2 (R01279, EC 1.3.3.6, 1.3.8.7, 1.3.8.9). Catalysed by acyl-CoA oxidase: 140163189, 140163736, 140164793; acyl-CoA dehydrogenase: 140137833; very long chain acyl-CoA dehydrogenase: 140154787.
2) trans-Hexadec-2-enoyl-CoA <=> (S)-3-Hydroxyhexadecanoyl-CoA. (S)-3-Hydroxyhexadecanoyl-CoA <=> trans-Hexadec-2-enoyl-CoA + H2O (R04738, EC 4.2.1.17). Catalysed by enoyl-CoA hydratase: 140137909; enoyl-CoA hydratase / 3-hydroxyacyl-CoA dehydrogenase / 3,2-trans-enoyl-CoA isomerase: 140159304; enoyl-CoA hydratase / long-chain 3-hydroxyacyl-CoA dehydrogenase: 140166382.
3) (S)-3-Hydroxyhexadecanoyl-CoA <=> 3-Oxopalmitoyl-CoA. (S)-3-Hydroxyhexadecanoyl-CoA + NAD+ <=> 3-Oxopalmitoyl-CoA + NADH + H+ (R04737, EC 1.1.1.211, 1.1.1.35). Catalysed by 3-hydroxyacyl-CoA dehydrogenase: 140171435; enoyl-CoA hydratase / 3-hydroxyacyl-CoA dehydrogenase / 3,2-trans-enoyl-CoA isomerase: 140159304; enoyl-CoA hydratase / long-chain 3-hydroxyacyl-CoA dehydrogenase: 140166382.
4) 3-Oxopalmitoyl-CoA <=> Tetradecanoyl-CoA + Acetyl-CoA. Tetradecanoyl-CoA + Acetyl-CoA <=> CoA + 3-Oxopalmitoyl-CoA (R03991, EC 2.3.1.16). Catalysed by acetyl-CoA acyltransferase 2: 140137320; acetyl-CoA acyltransferase: 140166383; acetyl-CoA acyltransferase 1: 140150956.
5) Tetradecanoyl-CoA => trans-Tetradec-2-enoyl-CoA. Tetradecanoyl-CoA + FAD <=> trans-Tetradec-2-enoyl-CoA + FADH2 (R03990, EC 1.3.3.6, 1.3.8.7, 1.3.8.9). Catalysed by acyl-CoA oxidase: 140163189, 140163736, 140164793; acyl-CoA dehydrogenase: 140137833; very long chain acyl-CoA dehydrogenase: 140154787.
6) trans-Tetradec-2-enoyl-CoA <=> (S)-3-Hydroxytetradecanoyl-CoA. (S)-3-Hydroxytetradecanoyl-CoA <=> trans-Tetradec-2-enoyl-CoA + H2O (R04740, EC 4.2.1.17). Catalysed by enoyl-CoA hydratase: 140137909; enoyl-CoA hydratase / 3-hydroxyacyl-CoA dehydrogenase / 3,2-trans-enoyl-CoA isomerase: 140159304; enoyl-CoA hydratase / long-chain 3-hydroxyacyl-CoA dehydrogenase: 140166382.
7) (S)-3-Hydroxytetradecanoyl-CoA <=> 3-Oxotetradecanoyl-CoA. (S)-3-Hydroxytetradecanoyl-CoA + NAD+ <=> 3-Oxotetradecanoyl-CoA + NADH (R04739, EC 1.1.1.211, 1.1.1.35). Catalysed by 3-hydroxyacyl-CoA dehydrogenase: 140171435; enoyl-CoA hydratase / 3-hydroxyacyl-CoA dehydrogenase / 3,2-trans-enoyl-CoA isomerase: 140159304; enoyl-CoA hydratase / long-chain 3-hydroxyacyl-CoA dehydrogenase: 140166382.
8) 3-Oxotetradecanoyl-CoA <=> Lauroyl-CoA + Acetyl-CoA. Lauroyl-CoA + Acetyl-CoA <=> CoA + 3-Oxotetradecanoyl-CoA (R03858, EC 2.3.1.16). Catalysed by acetyl-CoA acyltransferase 2: 140137320; acetyl-CoA acyltransferase: 140166383; acetyl-CoA acyltransferase 1: 140150956.
9) Lauroyl-CoA => 2-trans-Dodecenoyl-CoA. Lauroyl-CoA + FAD <=> 2-trans-Dodecenoyl-CoA + FADH2 (R03857, EC 1.3.3.6, 1.3.8.7). Catalysed by acyl-CoA oxidase: 140163189, 140163736, 140164793; acyl-CoA dehydrogenase: 140137833.
10) 2-trans-Dodecenoyl-CoA <=> (S)-3-Hydroxydodecanoyl-CoA. (S)-3-Hydroxydodecanoyl-CoA <=> 2-trans-Dodecenoyl-CoA + H2O (R04170, EC 4.2.1.17). Catalysed by enoyl-CoA hydratase: 140137909; enoyl-CoA hydratase / 3-hydroxyacyl-CoA dehydrogenase / 3,2-trans-enoyl-CoA isomerase: 140159304; enoyl-CoA hydratase / long-chain 3-hydroxyacyl-CoA dehydrogenase: 140166382.
11) (S)-3-Hydroxydodecanoyl-CoA <=> 3-Oxododecanoyl-CoA. (S)-3-Hydroxydodecanoyl-CoA + NAD+ <=> 3-Oxododecanoyl-CoA + NADH + H+ (R04741, EC 1.1.1.211, 1.1.1.35). Catalysed by 3-hydroxyacyl-CoA dehydrogenase: 140171435; enoyl-CoA hydratase / 3-hydroxyacyl-CoA dehydrogenase / 3,2-trans-enoyl-CoA isomerase: 140159304; enoyl-CoA hydratase / long-chain 3-hydroxyacyl-CoA dehydrogenase: 140166382.
12) 3-Oxododecanoyl-CoA <=> Decanoyl-CoA + Acetyl-CoA. Decanoyl-CoA + Acetyl-CoA <=> CoA + 3-Oxododecanoyl-CoA (R04742, EC 2.3.1.16). Catalysed by acetyl-CoA acyltransferase 2: 140137320; acetyl-CoA acyltransferase: 140166383; acetyl-CoA acyltransferase 1: 140150956.
13) Decanoyl-CoA => trans-Dec-2-enoyl-CoA. Decanoyl-CoA + FAD <=> trans-Dec-2-enoyl-CoA + FADH2 (R04754, EC 1.3.3.6, 1.3.8.7). Catalysed by acyl-CoA oxidase: 140163189, 140163736, 140164793; acyl-CoA dehydrogenase: 140137833.
14) trans-Dec-2-enoyl-CoA <=> (S)-Hydroxydecanoyl-CoA. (S)-Hydroxydecanoyl-CoA <=> trans-Dec-2-enoyl-CoA + H2O (R04744, EC 4.2.1.17). Catalysed by enoyl-CoA hydratase: 140137909; enoyl-CoA hydratase / 3-hydroxyacyl-CoA dehydrogenase / 3,2-trans-enoyl-CoA isomerase: 140159304; enoyl-CoA hydratase / long-chain 3-hydroxyacyl-CoA dehydrogenase: 140166382.
15) (S)-Hydroxydecanoyl-CoA <=> 3-Oxodecanoyl-CoA. (S)-Hydroxydecanoyl-CoA + NAD+ <=> 3-Oxodecanoyl-CoA + NADH + H+ (R04743, EC 1.1.1.211, 1.1.1.35). Catalysed by 3-hydroxyacyl-CoA dehydrogenase: 140171435; enoyl-CoA hydratase / 3-hydroxyacyl-CoA dehydrogenase / 3,2-trans-enoyl-CoA isomerase: 140159304; enoyl-CoA hydratase / long-chain 3-hydroxyacyl-CoA dehydrogenase: 140166382.
16) 3-Oxodecanoyl-CoA <=> Octanoyl-CoA + Acetyl-CoA. Octanoyl-CoA + Acetyl-CoA <=> CoA + 3-Oxodecanoyl-CoA (R03778, EC 2.3.1.16). Catalysed by acetyl-CoA acyltransferase 2: 140137320; acetyl-CoA acyltransferase: 140166383; acetyl-CoA acyltransferase 1: 140150956.
17) Octanoyl-CoA => trans-Oct-2-enoyl-CoA. Octanoyl-CoA + FAD <=> trans-Oct-2-enoyl-CoA + FADH2 (R03777, EC 1.3.3.6, 1.3.8.7). Catalysed by acyl-CoA oxidase: 140163189, 140163736, 140164793; acyl-CoA dehydrogenase: 140137833.
18) trans-Oct-2-enoyl-CoA <=> (S)-3-Hydroxyoctanoyl-CoA. (S)-3-Hydroxyoctanoyl-CoA <=> trans-Oct-2-enoyl-CoA + H2O (R04746, EC 4.2.1.17). Catalysed by enoyl-CoA hydratase: 140137909; enoyl-CoA hydratase / 3-hydroxyacyl-CoA dehydrogenase / 3,2-trans-enoyl-CoA isomerase: 140159304; enoyl-CoA hydratase / long-chain 3-hydroxyacyl-CoA dehydrogenase: 140166382.
19) (S)-3-Hydroxyoctanoyl-CoA <=> 3-Oxooctanoyl-CoA. (S)-3-Hydroxyoctanoyl-CoA + NAD+ <=> 3-Oxooctanoyl-CoA + NADH + H+ (R04745, EC 1.1.1.211, 1.1.1.35). Catalysed by 3-hydroxyacyl-CoA dehydrogenase: 140171435; enoyl-CoA hydratase / 3-hydroxyacyl-CoA dehydrogenase / 3,2-trans-enoyl-CoA isomerase: 140159304; enoyl-CoA hydratase / long-chain 3-hydroxyacyl-CoA dehydrogenase: 140166382.
20) 3-Oxooctanoyl-CoA <=> Hexanoyl-CoA + Acetyl-CoA. Hexanoyl-CoA + Acetyl-CoA <=> CoA + 3-Oxooctanoyl-CoA (R04747, EC 2.3.1.16). Catalysed by acetyl-CoA acyltransferase 2: 140137320; acetyl-CoA acyltransferase: 140166383; acetyl-CoA acyltransferase 1: 140150956.
21) Hexanoyl-CoA => trans-Hex-2-enoyl-CoA. Hexanoyl-CoA + FAD <=> trans-Hex-2-enoyl-CoA + FADH2 (R04751, EC 1.3.3.6, 1.3.8.1, 1.3.8.5, 1.3.8.7). Catalysed by acyl-CoA oxidase: 140163189, 140163736, 140164793; butyryl-CoA dehydrogenase: 140164889; acyl-CoA dehydrogenase: 140137833; short-chain 2-methylacyl-CoA dehydrogenase: 140148736.
22) trans-Hex-2-enoyl-CoA <=> (S)-Hydroxyhexanoyl-CoA. (S)-Hydroxyhexanoyl-CoA <=> trans-Hex-2-enoyl-CoA + H2O (R04749, EC 4.2.1.17). Catalysed by enoyl-CoA hydratase: 140137909; enoyl-CoA hydratase / 3-hydroxyacyl-CoA dehydrogenase / 3,2-trans-enoyl-CoA isomerase: 140159304; enoyl-CoA hydratase / long-chain 3-hydroxyacyl-CoA dehydrogenase: 140166382.
23) (S)-Hydroxyhexanoyl-CoA <=> 3-Oxohexanoyl-CoA. (S)-Hydroxyhexanoyl-CoA + NAD+ <=> 3-Oxohexanoyl-CoA + NADH + H+ (R04748, EC 1.1.1.211, 1.1.1.35). Catalysed by 3-hydroxyacyl-CoA dehydrogenase: 140171435; enoyl-CoA hydratase / 3-hydroxyacyl-CoA dehydrogenase / 3,2-trans-enoyl-CoA isomerase: 140159304; enoyl-CoA hydratase / long-chain 3-hydroxyacyl-CoA dehydrogenase: 140166382.
24) 3-Oxohexanoyl-CoA <=> Butanoyl-CoA + Acetyl-CoA. Acetyl-CoA + Butanoyl-CoA <=> CoA + 3-Oxohexanoyl-CoA (R01177, EC 2.3.1.16, 2.3.1.9). Catalysed by acetyl-CoA C-acetyltransferase: 140140939, 140141117; acetyl-CoA acyltransferase 2: 140137320; acetyl-CoA acyltransferase: 140166383; acetyl-CoA acyltransferase 1: 140150956.
25) Butanoyl-CoA <=> Crotonoyl-CoA. Butanoyl-CoA + FAD <=> FADH2 + Crotonoyl-CoA (R01175, EC 1.3.3.6, 1.3.8.1, 1.3.8.7). Catalysed by acyl-CoA oxidase: 140163189, 140163736, 140164793; butyryl-CoA dehydrogenase: 140164889; acyl-CoA dehydrogenase: 140137833; short-chain 2-methylacyl-CoA dehydrogenase: 140148736.
26) Crotonoyl-CoA <=> (S)-3-Hydroxybutanoyl-CoA. (S)-3-Hydroxybutanoyl-CoA <=> Crotonoyl-CoA + H2O (R03026, EC 4.2.1.17). Catalysed by enoyl-CoA hydratase: 140137909; enoyl-CoA hydratase / 3-hydroxyacyl-CoA dehydrogenase / 3,2-trans-enoyl-CoA isomerase: 140159304; enoyl-CoA hydratase / long-chain 3-hydroxyacyl-CoA dehydrogenase: 140166382.
27) (S)-3-Hydroxybutanoyl-CoA <=> Acetoacetyl-CoA. (S)-3-Hydroxybutanoyl-CoA + NAD+ <=> Acetoacetyl-CoA + NADH + H+ (R01975, EC 1.1.1.35). Catalysed by 3-hydroxyacyl-CoA dehydrogenase: 140171435; enoyl-CoA hydratase / 3-hydroxyacyl-CoA dehydrogenase / 3,2-trans-enoyl-CoA isomerase: 140159304.
28) Acetoacetyl-CoA <=> Acetyl-CoA. 2 Acetyl-CoA <=> CoA + Acetoacetyl-CoA (R00238, EC 2.3.1.16, 2.3.1.9). Catalysed by acetyl-CoA C-acetyltransferase: 140140939, 140141117; acetyl-CoA acyltransferase 2: 140137320; acetyl-CoA acyltransferase: 140166383; acetyl-CoA acyltransferase 1: 140150956.

## Reaction sequence 3
1) Acyl-CoA + Acetyl-CoA => 3-Oxoacyl-CoA. Acyl-CoA + Acetyl-CoA <=> CoA + 3-Oxoacyl-CoA (R00391, EC 2.3.1.16). Catalysed by acetyl-CoA acyltransferase 2: 140137320; acetyl-CoA acyltransferase: 140166383.
2) 3-Oxoacyl-CoA => (3S)-3-Hydroxyacyl-CoA. (3S)-3-Hydroxyacyl-CoA + NAD+ <=> 3-Oxoacyl-CoA + NADH + H+ (R01778, EC 1.1.1.211, 1.1.1.35). Catalysed by 3-hydroxyacyl-CoA dehydrogenase: 140171435; enoyl-CoA hydratase / long-chain 3-hydroxyacyl-CoA dehydrogenase: 140166382.
3) (3S)-3-Hydroxyacyl-CoA => trans-2,3-Dehydroacyl-CoA. (3S)-3-Hydroxyacyl-CoA <=> trans-2,3-Dehydroacyl-CoA + H2O (R02685, EC 4.2.1.17). Catalysed by enoyl-CoA hydratase: 140137909; enoyl-CoA hydratase / long-chain 3-hydroxyacyl-CoA dehydrogenase: 140166382.
4) trans-2,3-Dehydroacyl-CoA => Acyl-CoA. Acyl-CoA + NADP+ <=> trans-2,3-Dehydroacyl-CoA + NADPH + H+ (R07162, EC 1.3.1.38). Catalysed by mitochondrial enoyl-[acyl-carrier protein] reductase / trans-2-enoyl-CoA reductase: 140148745.
5) From the substrate of step 1: Butanoyl-CoA + Acetyl-CoA <=> 3-Oxohexanoyl-CoA. Reaction R01177 (140140939, 140141117, 140137320, 140166383, 140150956), as in step 24 of reaction sequence 2.
6) 3-Oxohexanoyl-CoA <=> (S)-Hydroxyhexanoyl-CoA. Reaction R04748 (140171435, 140159304, 140166382), as in step 23 of reaction sequence 2.
7) (S)-Hydroxyhexanoyl-CoA <=> trans-Hex-2-enoyl-CoA. Reaction R04749 (140137909, 140159304, 140166382), as in step 22 of reaction sequence 2.
8) trans-Hex-2-enoyl-CoA => Hexanoyl-CoA. trans-Hex-2-enoyl-CoA + NADPH + H+ <=> Hexanoyl-CoA + NADP+ (R06985, EC 1.3.1.38). Catalysed by mitochondrial enoyl-[acyl-carrier protein] reductase / trans-2-enoyl-CoA reductase: 140148745.
9) Hexanoyl-CoA + Acetyl-CoA <=> 3-Oxooctanoyl-CoA. Reaction R04747 (140137320, 140166383, 140150956), as in step 20 of reaction sequence 2.
10) 3-Oxooctanoyl-CoA <=> (S)-3-Hydroxyoctanoyl-CoA. Reaction R04745 (140171435, 140159304, 140166382), as in step 19 of reaction sequence 2.
11) (S)-3-Hydroxyoctanoyl-CoA <=> trans-Oct-2-enoyl-CoA. Reaction R04746 (140137909, 140159304, 140166382), as in step 18 of reaction sequence 2.
12) trans-Oct-2-enoyl-CoA => Octanoyl-CoA. Octanoyl-CoA + NADP+ <=> trans-Oct-2-enoyl-CoA + NADPH + H+ (R03776, EC 1.3.1.38). Catalysed by mitochondrial enoyl-[acyl-carrier protein] reductase / trans-2-enoyl-CoA reductase: 140148745.
13) Octanoyl-CoA + Acetyl-CoA <=> 3-Oxodecanoyl-CoA. Reaction R03778 (140137320, 140166383, 140150956), as in step 16 of reaction sequence 2.
14) 3-Oxodecanoyl-CoA <=> (S)-Hydroxydecanoyl-CoA. Reaction R04743 (140171435, 140159304, 140166382), as in step 15 of reaction sequence 2.
15) (S)-Hydroxydecanoyl-CoA <=> trans-Dec-2-enoyl-CoA. Reaction R04744 (140137909, 140159304, 140166382), as in step 14 of reaction sequence 2.
16) trans-Dec-2-enoyl-CoA => Decanoyl-CoA. Decanoyl-CoA + NADP+ <=> trans-Dec-2-enoyl-CoA + NADPH + H+ (R04753, EC 1.3.1.38). Catalysed by mitochondrial enoyl-[acyl-carrier protein] reductase / trans-2-enoyl-CoA reductase: 140148745.
17) Decanoyl-CoA + Acetyl-CoA <=> 3-Oxododecanoyl-CoA. Reaction R04742 (140137320, 140166383, 140150956), as in step 12 of reaction sequence 2.
18) 3-Oxododecanoyl-CoA <=> (S)-3-Hydroxydodecanoyl-CoA. Reaction R04741 (140171435, 140159304, 140166382), as in step 11 of reaction sequence 2.
19) (S)-3-Hydroxydodecanoyl-CoA <=> 2-trans-Dodecenoyl-CoA. Reaction R04170 (140137909, 140159304, 140166382), as in step 10 of reaction sequence 2.
20) 2-trans-Dodecenoyl-CoA => Lauroyl-CoA. Lauroyl-CoA + NADP+ <=> 2-trans-Dodecenoyl-CoA + NADPH + H+ (R03856, EC 1.3.1.38). Catalysed by mitochondrial enoyl-[acyl-carrier protein] reductase / trans-2-enoyl-CoA reductase: 140148745.
21) Lauroyl-CoA + Acetyl-CoA <=> 3-Oxotetradecanoyl-CoA. Reaction R03858 (140137320, 140166383, 140150956), as in step 8 of reaction sequence 2.
22) 3-Oxotetradecanoyl-CoA <=> (S)-3-Hydroxytetradecanoyl-CoA. Reaction R04739 (140171435, 140159304, 140166382), as in step 7 of reaction sequence 2.
23) (S)-3-Hydroxytetradecanoyl-CoA <=> trans-Tetradec-2-enoyl-CoA. Reaction R04740 (140137909, 140159304, 140166382), as in step 6 of reaction sequence 2.
24) trans-Tetradec-2-enoyl-CoA => Tetradecanoyl-CoA. Tetradecanoyl-CoA + NADP+ <=> trans-Tetradec-2-enoyl-CoA + NADPH + H+ (R03989, EC 1.3.1.38). Catalysed by mitochondrial enoyl-[acyl-carrier protein] reductase / trans-2-enoyl-CoA reductase: 140148745.
25) Tetradecanoyl-CoA + Acetyl-CoA <=> 3-Oxopalmitoyl-CoA. Reaction R03991 (140137320, 140166383, 140150956), as in step 4 of reaction sequence 2.
26) 3-Oxopalmitoyl-CoA <=> (S)-3-Hydroxyhexadecanoyl-CoA. Reaction R04737 (140171435, 140159304, 140166382), as in step 3 of reaction sequence 2.
27) (S)-3-Hydroxyhexadecanoyl-CoA <=> trans-Hexadec-2-enoyl-CoA. Reaction R04738 (140137909, 140159304, 140166382), as in step 2 of reaction sequence 2.
28) trans-Hexadec-2-enoyl-CoA => Palmitoyl-CoA. Palmitoyl-CoA + NADP+ <=> trans-Hexadec-2-enoyl-CoA + NADPH + H+ (R01278, EC 1.3.1.38). Catalysed by mitochondrial enoyl-[acyl-carrier protein] reductase / trans-2-enoyl-CoA reductase: 140148745.

## Reaction sequence 4
1) (6Z,9Z,12Z,15Z,18Z,21Z)-Tetracosahexaenoyl-CoA => (2E,6Z,9Z,12Z,15Z,18Z,21Z)-Tetracosaheptaenoyl-CoA. (6Z,9Z,12Z,15Z,18Z,21Z)-Tetracosahexaenoyl-CoA + Oxygen <=> (2E,6Z,9Z,12Z,15Z,18Z,21Z)-Tetracosaheptaenoyl-CoA + Hydrogen peroxide (R07934, EC 1.3.3.6). Catalysed by acyl-CoA oxidase: 140163189, 140163736, 140164793.
2) (2E,6Z,9Z,12Z,15Z,18Z,21Z)-Tetracosaheptaenoyl-CoA => (3R,6Z,9Z,12Z,15Z,18Z,21Z)-3-Hydroxytetracosahexaenoyl-CoA. (3R,6Z,9Z,12Z,15Z,18Z,21Z)-3-Hydroxytetracosahexaenoyl-CoA <=> (2E,6Z,9Z,12Z,15Z,18Z,21Z)-Tetracosaheptaenoyl-CoA + H2O (R07935, EC 4.2.1.119). Catalysed by (3R)-3-hydroxyacyl-CoA dehydrogenase / 3a,7a,12a-trihydroxy-5b-cholest-24-enoyl-CoA hydratase / enoyl-CoA hydratase 2: 140171549.
3) (3R,6Z,9Z,12Z,15Z,18Z,21Z)-3-Hydroxytetracosahexaenoyl-CoA => (6Z,9Z,12Z,15Z,18Z,21Z)-3-Oxotetracosahexaenoyl-CoA. (3R,6Z,9Z,12Z,15Z,18Z,21Z)-3-Hydroxytetracosahexaenoyl-CoA + NAD+ <=> (6Z,9Z,12Z,15Z,18Z,21Z)-3-Oxotetracosahexaenoyl-CoA + NADH + H+ (R07936, EC 1.1.1.-). Catalysed by (3R)-3-hydroxyacyl-CoA dehydrogenase / 3a,7a,12a-trihydroxy-5b-cholest-24-enoyl-CoA hydratase / enoyl-CoA hydratase 2: 140171549.
4) (6Z,9Z,12Z,15Z,18Z,21Z)-3-Oxotetracosahexaenoyl-CoA => (4Z,7Z,10Z,13Z,16Z,19Z)-Docosahexaenoyl-CoA. (4Z,7Z,10Z,13Z,16Z,19Z)-Docosahexaenoyl-CoA + Acetyl-CoA <=> CoA + (6Z,9Z,12Z,15Z,18Z,21Z)-3-Oxotetracosahexaenoyl-CoA (R07937, EC 2.3.1.16, 2.3.1.176). Catalysed by acetyl-CoA acyltransferase 1: 140150956; sterol carrier protein 2: 140143214.
5) New starting compound: (6Z,9Z,12Z,15Z,18Z)-Tetracosapentaenoyl-CoA => (2E,6Z,9Z,12Z,15Z,18Z)-Tetracosahexaenoyl-CoA. (6Z,9Z,12Z,15Z,18Z)-Tetracosapentaenoyl-CoA + Oxygen <=> (2E,6Z,9Z,12Z,15Z,18Z)-Tetracosahexaenoyl-CoA + Hydrogen peroxide (R07950, EC 1.3.3.6). Catalysed by acyl-CoA oxidase: 140163189, 140163736, 140164793.
6) (2E,6Z,9Z,12Z,15Z,18Z)-Tetracosahexaenoyl-CoA => (3R,6Z,9Z,12Z,15Z,18Z)-3-Hydroxytetracosapentaenoyl-CoA. (3R,6Z,9Z,12Z,15Z,18Z)-3-Hydroxytetracosapentaenoyl-CoA <=> (2E,6Z,9Z,12Z,15Z,18Z)-Tetracosahexaenoyl-CoA + H2O (R07951, EC 4.2.1.119). Catalysed by (3R)-3-hydroxyacyl-CoA dehydrogenase / 3a,7a,12a-trihydroxy-5b-cholest-24-enoyl-CoA hydratase / enoyl-CoA hydratase 2: 140171549.
7) (3R,6Z,9Z,12Z,15Z,18Z)-3-Hydroxytetracosapentaenoyl-CoA => (6Z,9Z,12Z,15Z,18Z)-3-Oxotetracosapentaenoyl-CoA. (3R,6Z,9Z,12Z,15Z,18Z)-3-Hydroxytetracosapentaenoyl-CoA + NAD+ <=> (6Z,9Z,12Z,15Z,18Z)-3-Oxotetracosapentaenoyl-CoA + NADH + H+ (R07952, EC 1.1.1.-). Catalysed by (3R)-3-hydroxyacyl-CoA dehydrogenase / 3a,7a,12a-trihydroxy-5b-cholest-24-enoyl-CoA hydratase / enoyl-CoA hydratase 2: 140171549.
8) (6Z,9Z,12Z,15Z,18Z)-3-Oxotetracosapentaenoyl-CoA => (4Z,7Z,10Z,13Z,16Z)-Docosapentaenoyl-CoA. (4Z,7Z,10Z,13Z,16Z)-Docosapentaenoyl-CoA + Acetyl-CoA <=> CoA + (6Z,9Z,12Z,15Z,18Z)-3-Oxotetracosapentaenoyl-CoA (R07953, EC 2.3.1.16, 2.3.1.176). Catalysed by acetyl-CoA acyltransferase 1: 140150956; sterol carrier protein 2: 140143214.

## Reaction sequence 5
1) Acetyl-CoA => Malonyl-CoA. ATP + Acetyl-CoA + HCO3- <=> ADP + Orthophosphate + Malonyl-CoA (R00742, EC 6.4.1.2). Catalysed by acetyl-CoA carboxylase / biotin carboxylase 1: 140139178.
2) Malonyl-CoA => Malonyl-[acyl-carrier protein]. Malonyl-CoA + Acyl-carrier protein <=> CoA + Malonyl-[acyl-carrier protein] (R01626, EC 2.3.1.85). Catalysed by fatty acid synthase, animal type: 140149929.
3) From the substrate of step 1: Acetyl-CoA => Acetyl-[acyl-carrier protein]. Acetyl-CoA + Acyl-carrier protein <=> CoA + Acetyl-[acyl-carrier protein] (R01624, EC 2.3.1.85). Catalysed by fatty acid synthase, animal type: 140149929.
4) Acetyl-[acyl-carrier protein] + Malonyl-[acyl-carrier protein] => Acetoacetyl-[acp]. Reaction R04355 (140149929, 140158953), as in step 1 of reaction sequence 1.

## Further reactions
  Hexadecanoic acid => Palmitoyl-CoA. ATP + Hexadecanoic acid + CoA <=> AMP + Palmitoyl-CoA + Diphosphate (R01280, EC 6.2.1.3). Catalysed by long-chain-fatty-acid---CoA ligase: 140159159; long-chain-fatty-acid---CoA ligase: 140158653.
  Hexadecanoyl-[acp] => Hexadecanoic acid. Hexadecanoyl-[acp] + H2O <=> Acyl-carrier protein + Hexadecanoic acid (R01706, EC 2.3.1.85). Catalysed by fatty acid synthase, animal type: 140149929.
  Hexadecanoyl-[acp] => 3-Oxostearoyl-[acp]. Hexadecanoyl-[acp] + Malonyl-[acyl-carrier protein] <=> 3-Oxostearoyl-[acp] + Acyl-carrier protein + CO2 (R07762, EC 2.3.1.179, 2.3.1.199). Catalysed by 3-oxoacyl-[acyl-carrier-protein] synthase II: 140158953; elongation of very long chain fatty acids protein 6: 140171111.
  Palmitoyl-CoA => 3-Oxostearoyl-CoA. Malonyl-CoA + Palmitoyl-CoA <=> 3-Oxostearoyl-CoA + CoA + CO2 (R07758, EC 2.3.1.199). Catalysed by elongation of very long chain fatty acids protein 6: 140171111.
  3-Oxostearoyl-CoA => 3-Hydroxyoctadecanoyl-CoA. 3-Oxostearoyl-CoA + NADPH + H+ <=> 3-Hydroxyoctadecanoyl-CoA + NADP+ (R07759, EC 1.1.1.330). Catalysed by 17beta-estradiol 17-dehydrogenase / very-long-chain 3-oxoacyl-CoA reductase: 140165815.
  3-Hydroxyoctadecanoyl-CoA => (2E)-Octadecenoyl-CoA. 3-Hydroxyoctadecanoyl-CoA <=> (2E)-Octadecenoyl-CoA + H2O (R07760, EC 4.2.1.134). Catalysed by very-long-chain (3R)-3-hydroxyacyl-CoA dehydratase: 140159205.
  (2E)-Octadecenoyl-CoA => Stearoyl-CoA. (2E)-Octadecenoyl-CoA + NADPH + H+ <=> Stearoyl-CoA + NADP+ (R07761, EC 1.3.1.93). Catalysed by very-long-chain enoyl-CoA reductase: 140161723.
  L-Palmitoylcarnitine => Palmitoyl-CoA. Palmitoyl-CoA + L-Carnitine <=> CoA + L-Palmitoylcarnitine (R01923, EC 2.3.1.21). Catalysed by carnitine O-palmitoyltransferase 2: 140148418.
  Malonate => Malonyl-CoA. ATP + Malonate + CoA <=> AMP + Diphosphate + Malonyl-CoA (R12300, EC 6.2.1.76, 6.2.1.-). Catalysed by malonyl-CoA/methylmalonyl-CoA synthetase: 140135889.

## Other genes on the map
  140158934: elongation of very long chain fatty acids protein 5 [K10244; EC 2.3.1.199]
  140168218: very long chain fatty acid elongase 4-like [K10249; EC 2.3.1.199]
  140168220: very long chain fatty acid elongase 4-like isoform X1 [K10249; EC 2.3.1.199]
  140141491: elongation of very long chain fatty acids protein 7 [K10250; EC 2.3.1.199]
  140137975: 17beta-estradiol 17-dehydrogenase / 3alpha(17beta)-hydroxysteroid dehydrogenase (NAD+) / 3-oxoacyl-[acyl-carrier protein] reductase alpha subunit [K13370; EC 1.1.1.62, 1.1.1.239]

Name of this pathway: Fatty acid metabolism - Amphiura filiformis
KEGG pathway afil01212
Class: Pathway map

## Modules complete in this genome
  beta-Oxidation, acyl-CoA synthesis (M00086)
  Fatty acid elongation in endoplasmic reticulum (M00415)
  Fatty acid biosynthesis, initiation (M00082)
  Fatty acid biosynthesis, elongation (M00083)
  Fatty acid elongation in mitochondria (M00085)
  beta-Oxidation (M00087)
  beta-Oxidation, peroxisome, VLCFA (M00861)
